Model Exported from COBRA Toolbox (HaijiaoShi/BIM): Fatty acid biosynthesis
Organism: an organism or community that the file does not name
6 reactions and 2 genes.
The model file names no subsystems; reactions are grouped by the subsystem or pathway that their identifiers have in BiGG, VMH, KEGG or MetaCyc, so a group may be only a fragment of its pathway.

reaction | equation | compartment | EC | gene rule | PMID
3OAR40_1: 3-oxoacyl-[acyl-carrier-protein] reductase (n-C4:0) | Acetoacetyl-[acp] + H+ + NADPH -> (3R)-3-Hydroxybutanoyl-[acyl-carrier + NADP+ | cytosol | 1.1.1.100, 2.3.1.-, 2.3.1.85 | RTMO06146 | -
3HAD40_1: (3R)-3-Hydroxybutanoyl-[acyl-carrier-protein] hydro-lyase | (3R)-3-Hydroxybutanoyl-[acyl-carrier -> But-2-enoyl-[acyl-carrier + H2O | cytosol | 2.3.1.-, 2.3.1.85, 2.3.1.86 | RTMO12345 | -
R01626: Malonyl-CoA:[acyl-carrier-protein] S-malonyltransferase | Acyl-carrier + Malonyl-CoA -> CoA + Malonyl-[acyl-carrier | cytosol | - | - | -
R01626_REV: Malonyl-CoA:[acyl-carrier-protein] S-malonyltransferase (reversible) | CoA + Malonyl-[acyl-carrier -> Acyl-carrier + Malonyl-CoA | cytosol | - | - | -
R01280: Palmitate:CoA ligase (AMP-forming) | Hexadecanoic acid; + ATP + CoA -> AMP + Palmitoyl-CoA + Pyrophosphate | cytosol | - | - | -
R01280_REV: Palmitate:CoA ligase (AMP-forming) (reversible) | AMP + Palmitoyl-CoA + Pyrophosphate -> Hexadecanoic acid; + ATP + CoA | cytosol | - | - | -

Genes: RTMO12345, RTMO06146